Shewanella_sp_A9_bc55_testmultiplegenomes (TheMEMOLab/SalmonMicrobialGenomeAtlas_SMGA): Transport
Organism: an organism or community that the file does not name
114 reactions and 117 genes.
The model file names no subsystems; reactions are grouped by the subsystem or pathway that their identifiers have in BiGG, VMH, KEGG or MetaCyc, so a group may be only a fragment of its pathway.

1. trehalose transport via PEP Pyr PTS (R_rxn02005)
   Trehalose [extracellular space] + Phosphoenolpyruvate [cytosol] <-> Pyruvate [cytosol] + Alpha,alpha'-Trehalose 6-phosphate [cytosol]
   Genes: Shewanella_sp._A9_bc55__testmultiplegenomes.RAST.CDS.514

2. N Acetyl D glucosamine transport via PEP Pyr PTS (R_rxn05485)
   N-Acetyl-D-glucosamine [extracellular space] + Phosphoenolpyruvate [cytosol] <-> Pyruvate [cytosol] + N-Acetyl-D-glucosamine 6-phosphate [cytosol]
   Genes: Shewanella_sp._A9_bc55__testmultiplegenomes.RAST.CDS.514

3. arbutin transport via PEP Pyr PTS (R_rxn05501)
   Arbutin [extracellular space] + Phosphoenolpyruvate [cytosol] <-> Pyruvate [cytosol] + Arbutin 6-phosphate [cytosol]
   Genes: Shewanella_sp._A9_bc55__testmultiplegenomes.RAST.CDS.514

4. D fructose transport via PEP Pyr PTS (R_rxn05560)
   D-Fructose [extracellular space] + Phosphoenolpyruvate [cytosol] <-> Pyruvate [cytosol] + D-Fructose 1-phosphate [cytosol]
   Genes: Shewanella_sp._A9_bc55__testmultiplegenomes.RAST.CDS.514

5. Galactitol transport via PEP Pyr PTS (R_rxn05567)
   Galactitol [extracellular space] + Phosphoenolpyruvate [cytosol] <-> Pyruvate [cytosol] + Galactitol 1-phosphate [cytosol]
   Genes: Shewanella_sp._A9_bc55__testmultiplegenomes.RAST.CDS.514

6. D glucosamine transport via PEP Pyr PTS (R_rxn05569)
   D-Glucosamine [extracellular space] + Phosphoenolpyruvate [cytosol] <-> Pyruvate [cytosol] + D-Glucosamine 6-phosphate [cytosol]
   Genes: Shewanella_sp._A9_bc55__testmultiplegenomes.RAST.CDS.514

7. maltose transport via PEP Pyr PTS (R_rxn05607)
   Maltose [extracellular space] + Phosphoenolpyruvate [cytosol] <-> Pyruvate [cytosol] + Maltose 6'-phosphate [cytosol]
   Genes: Shewanella_sp._A9_bc55__testmultiplegenomes.RAST.CDS.514

8. D mannose transport via PEP Pyr PTS (R_rxn05610)
   D-Mannose [extracellular space] + Phosphoenolpyruvate [cytosol] <-> Pyruvate [cytosol] + D-Mannose 6-phosphate [cytosol]
   Genes: Shewanella_sp._A9_bc55__testmultiplegenomes.RAST.CDS.514

9. mannitol transport via PEP Pyr PTS (R_rxn05617)
   D-Mannitol [extracellular space] + Phosphoenolpyruvate [cytosol] <-> Pyruvate [cytosol] + D-Mannitol 1-phosphate [cytosol]
   Genes: Shewanella_sp._A9_bc55__testmultiplegenomes.RAST.CDS.514

10. salicin transport via PEP Pyr PTS (R_rxn05647)
   Salicin [extracellular space] + Phosphoenolpyruvate [cytosol] <-> Pyruvate [cytosol] + salc6p [cytosol]
   Genes: Shewanella_sp._A9_bc55__testmultiplegenomes.RAST.CDS.514

11. sucrose transport via PEP Pyr PTS (R_rxn05655)
   Sucrose [extracellular space] + Phosphoenolpyruvate [cytosol] <-> Pyruvate [cytosol] + Sucrose 6-phosphate [cytosol]
   Genes: Shewanella_sp._A9_bc55__testmultiplegenomes.RAST.CDS.514

12. D sorbitol transport via PEP Pyr PTS periplasm (R_rxn09242)
   D-Sorbitol [extracellular space] + Phosphoenolpyruvate [cytosol] <-> Pyruvate [cytosol] + D-Sorbitol 6-phosphate [cytosol]
   Genes: Shewanella_sp._A9_bc55__testmultiplegenomes.RAST.CDS.514

13. phosphate transporting ATPase (R_rxn05145), EC 3.6.3.27, 3.A.1.7.-, 7.3.2.1
   ATP [cytosol] + H2O [cytosol] + Phosphate [extracellular space] -> H+ [cytosol] + ADP [cytosol] + 2 Phosphate [cytosol]
   Genes: (Shewanella_sp._A9_bc55__testmultiplegenomes.RAST.CDS.3049 or Shewanella_sp._A9_bc55__testmultiplegenomes.RAST.CDS.4280) or (Shewanella_sp._A9_bc55__testmultiplegenomes.RAST.CDS.3050 or Shewanella_sp._A9_bc55__testmultiplegenomes.RAST.CDS.1331) or (Shewanella_sp._A9_bc55__testmultiplegenomes.RAST.CDS.1329 or Shewanella_sp._A9_bc55__testmultiplegenomes.RAST.CDS.3052) or (Shewanella_sp._A9_bc55__testmultiplegenomes.RAST.CDS.1803 or Shewanella_sp._A9_bc55__testmultiplegenomes.RAST.CDS.1020 or Shewanella_sp._A9_bc55__testmultiplegenomes.RAST.CDS.252 or Shewanella_sp._A9_bc55__testmultiplegenomes.RAST.CDS.1804 or Shewanella_sp._A9_bc55__testmultiplegenomes.RAST.CDS.4439) or (Shewanella_sp._A9_bc55__testmultiplegenomes.RAST.CDS.3051 or Shewanella_sp._A9_bc55__testmultiplegenomes.RAST.CDS.1330)

14. Heme transport via ABC system (R_rxn05148)
   ATP [cytosol] + H2O [cytosol] + Protoheme [extracellular space] -> H+ [cytosol] + ADP [cytosol] + Phosphate [cytosol] + Protoheme [cytosol]
   Genes: Shewanella_sp._A9_bc55__testmultiplegenomes.RAST.CDS.3037 or Shewanella_sp._A9_bc55__testmultiplegenomes.RAST.CDS.3038 or Shewanella_sp._A9_bc55__testmultiplegenomes.RAST.CDS.3036 or Shewanella_sp._A9_bc55__testmultiplegenomes.RAST.CDS.3039

15. sulfate transporting ATPase (R_rxn05153), EC 3.6.3.25
   ATP [cytosol] + H2O [cytosol] + Sulfate [extracellular space] -> H+ [cytosol] + ADP [cytosol] + Phosphate [cytosol] + Sulfate [cytosol]
   Genes: Shewanella_sp._A9_bc55__testmultiplegenomes.RAST.CDS.213

16. sulfate transport in via proton symport (R_rxn05651), EC 2.A.53.-.-
   H+ [extracellular space] + Sulfate [extracellular space] <-> H+ [cytosol] + Sulfate [cytosol]
   Genes: Shewanella_sp._A9_bc55__testmultiplegenomes.RAST.CDS.3660 or Shewanella_sp._A9_bc55__testmultiplegenomes.RAST.CDS.1049

17. nonpolar amino acid transporting ATPase (R_rxn05161), EC 3.6.3.22
   ATP [cytosol] + H2O [cytosol] + L-Leucine [extracellular space] -> H+ [cytosol] + ADP [cytosol] + Phosphate [cytosol] + L-Leucine [cytosol]
   Genes: Shewanella_sp._A9_bc55__testmultiplegenomes.RAST.CDS.1469 or Shewanella_sp._A9_bc55__testmultiplegenomes.RAST.CDS.1474

18. TRANS RXNBWI 115637cemaizeexpLEU (R_rxn05243)
   H+ [extracellular space] + L-Leucine [extracellular space] <-> H+ [cytosol] + L-Leucine [cytosol]
   Genes: unknown gene

19. Glycine betaine transport via ABC system (R_rxn05181), EC 3.A.1.12.-
   ATP [cytosol] + H2O [cytosol] + Glycine betaine [extracellular space] -> H+ [cytosol] + ADP [cytosol] + Phosphate [cytosol] + Glycine betaine [cytosol]
   Genes: (Shewanella_sp._A9_bc55__testmultiplegenomes.RAST.CDS.2809 or Shewanella_sp._A9_bc55__testmultiplegenomes.RAST.CDS.582) or Shewanella_sp._A9_bc55__testmultiplegenomes.RAST.CDS.2811 or Shewanella_sp._A9_bc55__testmultiplegenomes.RAST.CDS.2810

20. Vitamin ABC transport (R_rxn05187)
   ATP [cytosol] + H2O [cytosol] + cbl3 [extracellular space] -> H+ [cytosol] + ADP [cytosol] + Phosphate [cytosol] + cbl3 [cytosol]
   Genes: Shewanella_sp._A9_bc55__testmultiplegenomes.RAST.CDS.1808 or Shewanella_sp._A9_bc55__testmultiplegenomes.RAST.CDS.1819

21. ATP phosphohydrolase ferric ion transporting (R_rxn05195), EC 3.6.3.30, 7.2.2.e
   ATP [cytosol] + H2O [cytosol] + Iron (Fe3+) [extracellular space] -> H+ [cytosol] + ADP [cytosol] + Phosphate [cytosol] + Iron (Fe3+) [cytosol]
   Genes: unknown gene

22. Uracil permease (R_rxn05197), EC 2.A.40.-.-
   H+ [extracellular space] + Uracil [extracellular space] <-> H+ [cytosol] + Uracil [cytosol]
   Genes: Shewanella_sp._A9_bc55__testmultiplegenomes.RAST.CDS.488 or Shewanella_sp._A9_bc55__testmultiplegenomes.RAST.CDS.488

23. Transport of cytidine extracellular (R_rxn05198)
   Cytidine [extracellular space] + H+ [extracellular space] <-> H+ [cytosol] + Cytidine [cytosol]
   Genes: Shewanella_sp._A9_bc55__testmultiplegenomes.RAST.CDS.1101

24. Uridine permease (R_rxn05199)
   H+ [extracellular space] + Uridine [extracellular space] <-> H+ [cytosol] + Uridine [cytosol]
   Genes: Shewanella_sp._A9_bc55__testmultiplegenomes.RAST.CDS.1101

25. Transport of thymidine extracellular (R_rxn05200)
   H+ [extracellular space] + Thymidine [extracellular space] <-> H+ [cytosol] + Thymidine [cytosol]
   Genes: Shewanella_sp._A9_bc55__testmultiplegenomes.RAST.CDS.1101

26. TRANS RXNBWI 115572cemaizeexpHYPOXANTHINE (R_rxn05201)
   H+ [extracellular space] + Hypoxanthine [extracellular space] <-> H+ [cytosol] + Hypoxanthine [cytosol]
   Genes: Shewanella_sp._A9_bc55__testmultiplegenomes.RAST.CDS.1620

27. TRANS RXNBWI 115572cemaizeexpGUANOSINE (R_rxn05204)
   Guanosine [extracellular space] + H+ [extracellular space] <-> H+ [cytosol] + Guanosine [cytosol]
   Genes: Shewanella_sp._A9_bc55__testmultiplegenomes.RAST.CDS.1101

28. Transport of deoxycytidine extracellular (R_rxn05205)
   Deoxycytidine [extracellular space] + H+ [extracellular space] <-> H+ [cytosol] + Deoxycytidine [cytosol]
   Genes: Shewanella_sp._A9_bc55__testmultiplegenomes.RAST.CDS.1660

29. TRANS RXNBWI 115525cemaizeexpNA plus (R_rxn05209)
   2 H+ [cytosol] + Sodium [extracellular space] <-> 2 H+ [extracellular space] + Sodium [cytosol]
   Genes: Shewanella_sp._A9_bc55__testmultiplegenomes.RAST.CDS.3214 or Shewanella_sp._A9_bc55__testmultiplegenomes.RAST.CDS.498 or (Shewanella_sp._A9_bc55__testmultiplegenomes.RAST.CDS.868 or Shewanella_sp._A9_bc55__testmultiplegenomes.RAST.CDS.869) or (Shewanella_sp._A9_bc55__testmultiplegenomes.RAST.CDS.2182 or Shewanella_sp._A9_bc55__testmultiplegenomes.RAST.CDS.4192 or Shewanella_sp._A9_bc55__testmultiplegenomes.RAST.CDS.3048 or Shewanella_sp._A9_bc55__testmultiplegenomes.RAST.CDS.2699) or (Shewanella_sp._A9_bc55__testmultiplegenomes.RAST.CDS.2182 or Shewanella_sp._A9_bc55__testmultiplegenomes.RAST.CDS.4192 or Shewanella_sp._A9_bc55__testmultiplegenomes.RAST.CDS.3048 or Shewanella_sp._A9_bc55__testmultiplegenomes.RAST.CDS.2699) or Shewanella_sp._A9_bc55__testmultiplegenomes.RAST.CDS.3055 or Shewanella_sp._A9_bc55__testmultiplegenomes.RAST.CDS.4154 or Shewanella_sp._A9_bc55__testmultiplegenomes.RAST.CDS.3038 or Shewanella_sp._A9_bc55__testmultiplegenomes.RAST.CDS.3036 or Shewanella_sp._A9_bc55__testmultiplegenomes.RAST.CDS.3039 or Shewanella_sp._A9_bc55__testmultiplegenomes.RAST.CDS.3037 or Shewanella_sp._A9_bc55__testmultiplegenomes.RAST.CDS.2662

30. Alanine Sodium symporter (R_rxn05215)
   L-Alanine [extracellular space] + Sodium [extracellular space] -> L-Alanine [cytosol] + Sodium [cytosol]
   Genes: Shewanella_sp._A9_bc55__testmultiplegenomes.RAST.CDS.4211

31. TRANS RXNBWI 115637cemaizeexpL ASPARTATE (R_rxn05217)
   L-Aspartate [extracellular space] + H+ [extracellular space] <-> H+ [cytosol] + L-Aspartate [cytosol]
   Genes: Shewanella_sp._A9_bc55__testmultiplegenomes.RAST.CDS.10

32. D glucose transport via PEP Pyr PTS (R_rxn05226)
   D-Glucose [extracellular space] + Phosphoenolpyruvate [cytosol] -> Pyruvate [cytosol] + D-Glucose 6-phosphate [cytosol]
   Genes: Shewanella_sp._A9_bc55__testmultiplegenomes.RAST.CDS.514 or Shewanella_sp._A9_bc55__testmultiplegenomes.RAST.CDS.513 or Shewanella_sp._A9_bc55__testmultiplegenomes.RAST.CDS.515

33. TRANS RXNBWI 115637cemaizeexpILE (R_rxn05244)
   H+ [extracellular space] + L-Isoleucine [extracellular space] <-> H+ [cytosol] + L-Isoleucine [cytosol]
   Genes: unknown gene

34. folate transport via proton simport (R_rxn05255)
   Folate [extracellular space] + H+ [extracellular space] <-> H+ [cytosol] + Folate [cytosol]
   Genes: unknown gene

35. TRANS RXNBWI 115637cemaizeexpHIS (R_rxn05299)
   H+ [extracellular space] + L-Histidine [extracellular space] <-> H+ [cytosol] + L-Histidine [cytosol]
   Genes: unknown gene

36. TRANS RXNBWI 115637cemaizeexpTHR (R_rxn05300)
   H+ [extracellular space] + L-Threonine [extracellular space] <-> H+ [cytosol] + L-Threonine [cytosol]
   Genes: unknown gene

37. TRANS RXNBWI 115637cemaizeexpTYR (R_rxn05301), EC 2.A.3.1.-
   H+ [extracellular space] + L-Tyrosine [extracellular space] <-> H+ [cytosol] + L-Tyrosine [cytosol]
   Genes: Shewanella_sp._A9_bc55__testmultiplegenomes.RAST.CDS.3640

38. TRANS RXNBWI 115637cemaizeexpARG (R_rxn05303)
   L-Arginine [extracellular space] + H+ [extracellular space] <-> H+ [cytosol] + L-Arginine [cytosol]
   Genes: unknown gene

39. arginineornithine antiporter periplasm (R_rxn08153)
   L-Arginine [extracellular space] + Ornithine [cytosol] <-> Ornithine [extracellular space] + L-Arginine [cytosol]
   Genes: Shewanella_sp._A9_bc55__testmultiplegenomes.RAST.CDS.1769

40. L lysine transport out via proton antiport reversible (R_rxn05305)
   H+ [extracellular space] + L-Lysine [cytosol] <-> H+ [cytosol] + L-Lysine [extracellular space]
   Genes: Shewanella_sp._A9_bc55__testmultiplegenomes.RAST.CDS.358 or Shewanella_sp._A9_bc55__testmultiplegenomes.RAST.CDS.3908 or Shewanella_sp._A9_bc55__testmultiplegenomes.RAST.CDS.3151 or Shewanella_sp._A9_bc55__testmultiplegenomes.RAST.CDS.1340 or Shewanella_sp._A9_bc55__testmultiplegenomes.RAST.CDS.771

41. TRANS RXNBWI 115637cemaizeexpPHE (R_rxn05306), EC 2.A.3.1.-
   H+ [extracellular space] + L-Phenylalanine [extracellular space] <-> H+ [cytosol] + L-Phenylalanine [cytosol]
   Genes: unknown gene

42. TRANS RXNBWI 115637cemaizeexpSER (R_rxn05307), EC 2.A.42.-.-
   H+ [extracellular space] + L-Serine [extracellular space] <-> H+ [cytosol] + L-Serine [cytosol]
   Genes: Shewanella_sp._A9_bc55__testmultiplegenomes.RAST.CDS.3748

43. Pantothenate reversible transport via proton symport (R_rxn05308)
   H+ [extracellular space] + pnto_R [extracellular space] <-> H+ [cytosol] + pnto_R [cytosol]
   Genes: unknown gene

44. Nicotinate transport Plasma membrane (R_rxn05310)
   Nicotinate [extracellular space] <-> Nicotinate [cytosol]
   Genes: unknown gene

45. Inorganic phosphate transporter (R_rxn05312), EC 2.A.20.-.-
   H+ [cytosol] + Phosphate [cytosol] -> H+ [extracellular space] + Phosphate [extracellular space]
   Genes: Shewanella_sp._A9_bc55__testmultiplegenomes.RAST.CDS.1991

46. TRANS RXNBWI 115572cemaizeexpINOSINE (R_rxn05316)
   H+ [extracellular space] + Inosine [extracellular space] <-> H+ [cytosol] + Inosine [cytosol]
   Genes: Shewanella_sp._A9_bc55__testmultiplegenomes.RAST.CDS.1101

47. Transport of deoxyadenosine extracellular (R_rxn05317)
   Deoxyadenosine [extracellular space] + H+ [extracellular space] <-> H+ [cytosol] + Deoxyadenosine [cytosol]
   Genes: Shewanella_sp._A9_bc55__testmultiplegenomes.RAST.CDS.1101

48. TRANS RXNBWI 115401cemaizeexpOH (R_rxn05319)
   H2O [extracellular space] <-> H2O [cytosol]
   Genes: unknown gene

49. TRANS RXN 173ce (R_rxn05466)
   Ammonium [extracellular space] <-> Ammonium [cytosol]
   Genes: Shewanella_sp._A9_bc55__testmultiplegenomes.RAST.CDS.1868 or Shewanella_sp._A9_bc55__testmultiplegenomes.RAST.CDS.2113

50. CO2 transporter via diffusion (R_rxn05467)
   CO2 [extracellular space] <-> CO2 [cytosol]
   Genes: unknown gene

51. TRANS RXNAVI 26568ce (R_rxn05468)
   O2 [extracellular space] -> O2 [cytosol]
   Genes: unknown gene

52. acetate reversible transport via proton symport (R_rxn05488), EC 2.A.1.13.-
   Acetate [extracellular space] + H+ [extracellular space] <-> H+ [cytosol] + Acetate [cytosol]
   Genes: Shewanella_sp._A9_bc55__testmultiplegenomes.RAST.CDS.1926

53. TRANS RXN 198ce (R_rxn05491)
   Adenine [extracellular space] + H+ [extracellular space] <-> H+ [cytosol] + Adenine [cytosol]
   Genes: Shewanella_sp._A9_bc55__testmultiplegenomes.RAST.CDS.1101

54. D alanine transport via proton symport (R_rxn05494), EC 2.A.3.1.-
   D-Alanine [extracellular space] + H+ [extracellular space] <-> H+ [cytosol] + D-Alanine [cytosol]
   Genes: Shewanella_sp._A9_bc55__testmultiplegenomes.RAST.CDS.4211

55. TRANS RXNBWI 115637cemaizeexpL ALPHA ALANINE (R_rxn05496)
   L-Alanine [extracellular space] + H+ [extracellular space] -> H+ [cytosol] + L-Alanine [cytosol]
   Genes: Shewanella_sp._A9_bc55__testmultiplegenomes.RAST.CDS.4211

56. TRANS RXNBWI 115637cemaizeexpASN (R_rxn05508)
   L-Asparagine [extracellular space] + H+ [extracellular space] <-> H+ [cytosol] + L-Asparagine [cytosol]
   Genes: unknown gene

57. calcium transport inout via proton antiporter (R_rxn05514), EC 2.A.19.-.-
   H+ [extracellular space] + Calcium [cytosol] <-> H+ [cytosol] + Calcium [extracellular space]
   Genes: Shewanella_sp._A9_bc55__testmultiplegenomes.RAST.CDS.3954

58. Cadmium translocating P type ATPase (R_rxn05516), EC 3.6.3.3, 3.6.3.46, 3.A.3.-.-
   ATP [cytosol] + H2O [cytosol] + Cadmium [cytosol] -> H+ [cytosol] + ADP [cytosol] + Phosphate [cytosol] + Cadmium [extracellular space]
   Genes: Shewanella_sp._A9_bc55__testmultiplegenomes.RAST.CDS.1350 or Shewanella_sp._A9_bc55__testmultiplegenomes.RAST.CDS.4526

59. cadminum transport out via antiport (R_rxn05517)
   H+ [extracellular space] + Potassium [extracellular space] + Cadmium [cytosol] <-> H+ [cytosol] + Cadmium [extracellular space] + Potassium [cytosol]
   Genes: Shewanella_sp._A9_bc55__testmultiplegenomes.RAST.CDS.785

60. TRANS RXN 187ce (R_rxn05206), EC 1.A.1.-.-
   Potassium [cytosol] -> Potassium [extracellular space]
   Genes: Shewanella_sp._A9_bc55__testmultiplegenomes.RAST.CDS.3457 or Shewanella_sp._A9_bc55__testmultiplegenomes.RAST.CDS.2314 or Shewanella_sp._A9_bc55__testmultiplegenomes.RAST.CDS.370

61. ZN2t4 (R_rxn05315)
   H+ [extracellular space] + Potassium [extracellular space] + Zinc [cytosol] <-> H+ [cytosol] + Zinc [extracellular space] + Potassium [cytosol]
   Genes: Shewanella_sp._A9_bc55__testmultiplegenomes.RAST.CDS.785

62. TRANS RXN 3ce (R_rxn05595), EC 2.A.37.-.-
   H+ [extracellular space] + Potassium [extracellular space] <-> H+ [cytosol] + Potassium [cytosol]
   Genes: Shewanella_sp._A9_bc55__testmultiplegenomes.RAST.CDS.3120 or (Shewanella_sp._A9_bc55__testmultiplegenomes.RAST.CDS.3118 or Shewanella_sp._A9_bc55__testmultiplegenomes.RAST.CDS.3119 or Shewanella_sp._A9_bc55__testmultiplegenomes.RAST.CDS.3111)

63. TRANS RXNBWI 115525cemaizeexpK plus (R_rxn05596), EC 2.A.37.-.-
   H+ [extracellular space] + Potassium [cytosol] -> H+ [cytosol] + Potassium [extracellular space]
   Genes: Shewanella_sp._A9_bc55__testmultiplegenomes.RAST.CDS.3585 or Shewanella_sp._A9_bc55__testmultiplegenomes.RAST.CDS.455

64. zinc transport via ABC system (R_rxn05150), EC 3.A.1.15.-, 7.2.2.s
   ATP [cytosol] + H2O [cytosol] + Zinc [extracellular space] -> H+ [cytosol] + ADP [cytosol] + Phosphate [cytosol] + Zinc [cytosol]
   Genes: Shewanella_sp._A9_bc55__testmultiplegenomes.RAST.CDS.2309 or Shewanella_sp._A9_bc55__testmultiplegenomes.RAST.CDS.2308

65. formate transport in via proton symport (R_rxn05559)
   Formate [extracellular space] + H+ [extracellular space] <-> H+ [cytosol] + Formate [cytosol]
   Genes: Shewanella_sp._A9_bc55__testmultiplegenomes.RAST.CDS.205 or Shewanella_sp._A9_bc55__testmultiplegenomes.RAST.CDS.204

66. formate dehydrogenase quinone 8 2 protons (R_rxn10114), EC 1.2.2.1
   3 H+ [cytosol] + Formate [cytosol] + Ubiquinone-8 [cytosol] -> 2 H+ [extracellular space] + CO2 [cytosol] + Ubiquinol-8 [cytosol]
   Genes: (Shewanella_sp._A9_bc55__testmultiplegenomes.RAST.CDS.3174 or Shewanella_sp._A9_bc55__testmultiplegenomes.RAST.CDS.3178 or Shewanella_sp._A9_bc55__testmultiplegenomes.RAST.CDS.2732 or Shewanella_sp._A9_bc55__testmultiplegenomes.RAST.CDS.3438) and Shewanella_sp._A9_bc55__testmultiplegenomes.RAST.CDS.3437 and (Shewanella_sp._A9_bc55__testmultiplegenomes.RAST.CDS.3436 or Shewanella_sp._A9_bc55__testmultiplegenomes.RAST.CDS.3435)

67. Transport of dicarboxylates extracellular (R_rxn05561), EC 2.A.56.-.-
   Fumarate [extracellular space] + H+ [extracellular space] <-> H+ [cytosol] + Fumarate [cytosol]
   Genes: Shewanella_sp._A9_bc55__testmultiplegenomes.RAST.CDS.3659 or Shewanella_sp._A9_bc55__testmultiplegenomes.RAST.CDS.3282

68. TRANS RXNBWI 115637cemaizeexpGLY (R_rxn05582), EC 2.A.3.1.-
   Glycine [extracellular space] + H+ [extracellular space] <-> H+ [cytosol] + Glycine [cytosol]
   Genes: unknown gene

69. L lactate reversible transport via proton symport (R_rxn05602)
   H+ [extracellular space] + L-Lactate [extracellular space] <-> H+ [cytosol] + L-Lactate [cytosol]
   Genes: Shewanella_sp._A9_bc55__testmultiplegenomes.RAST.CDS.71 or Shewanella_sp._A9_bc55__testmultiplegenomes.RAST.CDS.1596

70. Maltose permease MAL31 (R_rxn05605), EC 2.A.56.-.-
   H+ [extracellular space] + L-Malate [extracellular space] <-> H+ [cytosol] + L-Malate [cytosol]
   Genes: Shewanella_sp._A9_bc55__testmultiplegenomes.RAST.CDS.3659

71. riboflavin transport in via proton symport (R_rxn05645)
   H+ [extracellular space] + Riboflavin [extracellular space] <-> H+ [cytosol] + Riboflavin [cytosol]
   Genes: unknown gene

72. spermidine transport in via proton antiport (R_rxn05652)
   H+ [extracellular space] + Spermidine [cytosol] <-> H+ [cytosol] + Spermidine [extracellular space]
   Genes: unknown gene

73. Transport of succinate extracellular (R_rxn05654), EC 2.A.56.-.-
   H+ [extracellular space] + Succinate [extracellular space] <-> H+ [cytosol] + Succinate [cytosol]
   Genes: Shewanella_sp._A9_bc55__testmultiplegenomes.RAST.CDS.1926 or Shewanella_sp._A9_bc55__testmultiplegenomes.RAST.CDS.3659 or Shewanella_sp._A9_bc55__testmultiplegenomes.RAST.CDS.3282

74. TRANS RXNBWI 115637cemaizeexpTRP (R_rxn05663), EC 2.A.3.1.-
   H+ [extracellular space] + L-Tryptophan [extracellular space] <-> H+ [cytosol] + L-Tryptophan [cytosol]
   Genes: Shewanella_sp._A9_bc55__testmultiplegenomes.RAST.CDS.3336

75. TRANS RXNBWI 115637cemaizeexpVAL (R_rxn05669)
   H+ [extracellular space] + L-Valine [extracellular space] <-> H+ [cytosol] + L-Valine [cytosol]
   Genes: unknown gene

76. Transport of putrescine extracellular (R_rxn05687)
   H+ [extracellular space] + Putrescine [extracellular space] <-> H+ [cytosol] + Putrescine [cytosol]
   Genes: unknown gene

77. Adenosylcobalamin transport via ABC system periplasm (R_rxn08070), EC 3.6.3.33
   ATP [cytosol] + H2O [cytosol] + Adenosylcobalamin [extracellular space] -> H+ [cytosol] + ADP [cytosol] + Phosphate [cytosol] + Adenosylcobalamin [cytosol]
   Genes: Shewanella_sp._A9_bc55__testmultiplegenomes.RAST.CDS.1808 or Shewanella_sp._A9_bc55__testmultiplegenomes.RAST.CDS.1819

78. ABC 5 RXNcp (R_rxn08192), EC 3.6.3.33
   ATP [cytosol] + H2O [cytosol] + Cob(I)alamin [extracellular space] -> H+ [cytosol] + ADP [cytosol] + Phosphate [cytosol] + Cob(I)alamin [cytosol]
   Genes: Shewanella_sp._A9_bc55__testmultiplegenomes.RAST.CDS.3991 or Shewanella_sp._A9_bc55__testmultiplegenomes.RAST.CDS.1808 or Shewanella_sp._A9_bc55__testmultiplegenomes.RAST.CDS.1819

79. TRANS RXN 99cp (R_rxn08213)
   Choline [extracellular space] + H+ [extracellular space] <-> H+ [cytosol] + Choline [cytosol]
   Genes: Shewanella_sp._A9_bc55__testmultiplegenomes.RAST.CDS.593

80. cobalt Co plus 2 transport via diffusion extracellular to periplasm (R_rxn08241)
   Co2+ [cytosol] <-> Co2+ [extracellular space]
   Genes: Shewanella_sp._A9_bc55__testmultiplegenomes.RAST.CDS.243

81. iron II transport via diffusion extracellular to periplasm (R_rxn08475)
   Fe2+ [cytosol] <-> Fe2+ [extracellular space]
   Genes: Shewanella_sp._A9_bc55__testmultiplegenomes.RAST.CDS.1269

82. hydrogen transport via diffusion extracellular to periplasm (R_rxn08691)
   Hydrogen [cytosol] <-> Hydrogen [extracellular space]
   Genes: unknown gene

83. Mercury Hg plus 2 ABC transporter periplasm (R_rxn08715)
   ATP [cytosol] + H2O [cytosol] + Mercury charged 2 [cytosol] -> H+ [cytosol] + ADP [cytosol] + Phosphate [cytosol] + Mercury charged 2 [extracellular space]
   Genes: Shewanella_sp._A9_bc55__testmultiplegenomes.RAST.CDS.4526 or Shewanella_sp._A9_bc55__testmultiplegenomes.RAST.CDS.1350

84. hydrogenase ubiquinone 8 2 protons periplasm (R_rxn08734), EC 1.18.99.1
   2 H+ [cytosol] + Hydrogen [cytosol] + Ubiquinone-8 [cytosol] -> 2 H+ [extracellular space] + Ubiquinol-8 [cytosol]
   Genes: Shewanella_sp._A9_bc55__testmultiplegenomes.RAST.CDS.4504

85. Nitrate reductase Ubiquinol 8 periplasm (R_rxn09001), EC 1.7.99.4
   2 H+ [cytosol] + Nitrate [cytosol] + Ubiquinol-8 [cytosol] -> H2O [cytosol] + 2 H+ [extracellular space] + Nitrite [cytosol] + Ubiquinone-8 [cytosol]
   Genes: (Shewanella_sp._A9_bc55__testmultiplegenomes.RAST.CDS.3623 or Shewanella_sp._A9_bc55__testmultiplegenomes.RAST.CDS.465) and Shewanella_sp._A9_bc55__testmultiplegenomes.RAST.CDS.466

86. NADP transhydrogenase periplasm (R_rxn09295), EC 1.6.1.1
   2 H+ [extracellular space] + NADH [cytosol] + NADP+ [cytosol] -> 2 H+ [cytosol] + NAD+ [cytosol] + NADPH [cytosol]
   Genes: Shewanella_sp._A9_bc55__testmultiplegenomes.RAST.CDS.1962 or Shewanella_sp._A9_bc55__testmultiplegenomes.RAST.CDS.1963 or Shewanella_sp._A9_bc55__testmultiplegenomes.RAST.CDS.1961

87. Thiamine transporter (R_rxn09657)
   H+ [extracellular space] + Thiamin [extracellular space] <-> H+ [cytosol] + Thiamin [cytosol]
   Genes: unknown gene

88. TRANS RXNBWI 115637cemaizeexpMET (R_rxn09672)
   H+ [extracellular space] + L-Methionine [extracellular space] -> H+ [cytosol] + L-Methionine [cytosol]
   Genes: unknown gene

89. TRANS RXNBWI 115637cemaizeexpGLN (R_rxn09678)
   L-Glutamine [extracellular space] + H+ [extracellular space] <-> H+ [cytosol] + L-Glutamine [cytosol]
   Genes: unknown gene

90. TRANS RXNBWI 115637cemaizeexpCYS (R_rxn09690)
   L-Cysteine [extracellular space] + H+ [extracellular space] -> H+ [cytosol] + L-Cysteine [cytosol]
   Genes: unknown gene

91. Biotin uptake (R_rxn09693)
   Biotin [extracellular space] + H+ [extracellular space] <-> H+ [cytosol] + Biotin [cytosol]
   Genes: unknown gene

92. S adenosylmethionine permease SAM3 (R_rxn09696)
   S-Adenosyl-L-methionine [extracellular space] + H+ [extracellular space] <-> H+ [cytosol] + S-Adenosyl-L-methionine [cytosol]
   Genes: unknown gene

93. cytochrome c oxidase H plus e 2 (R_rxn10043), EC 1.9.3.1
   6 H+ [cytosol] + 0.5 O2 [cytosol] + 2 Ferrocytochrome c-553 [cytosol] -> H2O [cytosol] + 4 H+ [extracellular space] + 2 Ferricytochrome c-553 [cytosol]
   Genes: Shewanella_sp._A9_bc55__testmultiplegenomes.RAST.CDS.3331 and Shewanella_sp._A9_bc55__testmultiplegenomes.RAST.CDS.3332 and Shewanella_sp._A9_bc55__testmultiplegenomes.RAST.CDS.3328

94. L asparate transport via proton symport 3 H (R_rxn10155)
   L-Aspartate [extracellular space] + 3 H+ [extracellular space] -> 3 H+ [cytosol] + L-Aspartate [cytosol]
   Genes: Shewanella_sp._A9_bc55__testmultiplegenomes.RAST.CDS.3659

95. Succintate transport via proton symport 3 H (R_rxn10157)
   3 H+ [extracellular space] + Succinate [extracellular space] -> 3 H+ [cytosol] + Succinate [cytosol]
   Genes: Shewanella_sp._A9_bc55__testmultiplegenomes.RAST.CDS.3659

96. Octadecanoate transport via proton symport (R_rxn10161)
   H+ [extracellular space] + Octadecanoate (n-C18:0) [extracellular space] <-> H+ [cytosol] + Octadecanoate (n-C18:0) [cytosol]
   Genes: Shewanella_sp._A9_bc55__testmultiplegenomes.RAST.CDS.2670 or Shewanella_sp._A9_bc55__testmultiplegenomes.RAST.CDS.1128

97. Hexadecanoate transport via proton symport (R_rxn10162)
   H+ [extracellular space] + Hexadecanoate (n-C16:0) [extracellular space] <-> H+ [cytosol] + Hexadecanoate (n-C16:0) [cytosol]
   Genes: Shewanella_sp._A9_bc55__testmultiplegenomes.RAST.CDS.1128 or Shewanella_sp._A9_bc55__testmultiplegenomes.RAST.CDS.2670

98. Tetradecanoate transport via proton symport (R_rxn10163)
   H+ [extracellular space] + Tetradecanoate (n-C14:0) [extracellular space] <-> H+ [cytosol] + Tetradecanoate (n-C14:0) [cytosol]
   Genes: Shewanella_sp._A9_bc55__testmultiplegenomes.RAST.CDS.2670 or Shewanella_sp._A9_bc55__testmultiplegenomes.RAST.CDS.1128

99. Lead Pb plus 2 ABC transporter (R_rxn10344)
   ATP [cytosol] + H2O [cytosol] + Pb [cytosol] -> H+ [cytosol] + ADP [cytosol] + Phosphate [cytosol] + Pb [extracellular space]
   Genes: Shewanella_sp._A9_bc55__testmultiplegenomes.RAST.CDS.1350 or Shewanella_sp._A9_bc55__testmultiplegenomes.RAST.CDS.4526

100. Methane Transport (R_rxn10471)
   Methane [extracellular space] <-> Methane [cytosol]
   Genes: unknown gene

101. Methanol diffusion (R_rxn10570)
   Methanol [extracellular space] <-> Methanol [cytosol]
   Genes: unknown gene

102. phosphate ABC transporter permease protein (R_rxn11268)
   H+ [cytosol] + Diphosphate [cytosol] -> H+ [extracellular space] + Diphosphate [extracellular space]
   Genes: Shewanella_sp._A9_bc55__testmultiplegenomes.RAST.CDS.1991

103. Pyridoxal transport (R_rxn12666)
   Pyridoxal [extracellular space] <-> Pyridoxal [cytosol]
   Genes: unknown gene

104. Nitrate reductase cytochrome c type 2 protons translocated (R_rxn14427)
   3 H+ [extracellular space] + Nitrate [cytosol] + cytcr [cytosol] -> H2O [cytosol] + Nitrite [cytosol] + cytcox [cytosol]
   Genes: Shewanella_sp._A9_bc55__testmultiplegenomes.RAST.CDS.466 or (Shewanella_sp._A9_bc55__testmultiplegenomes.RAST.CDS.465 or Shewanella_sp._A9_bc55__testmultiplegenomes.RAST.CDS.3623) or (Shewanella_sp._A9_bc55__testmultiplegenomes.RAST.CDS.464 or Shewanella_sp._A9_bc55__testmultiplegenomes.RAST.CDS.3624)

105. nonpolar amino acid transporting ATPase (R_rxn05165), EC 3.6.3.22
   ATP [cytosol] + H2O [cytosol] + L-Proline [extracellular space] -> H+ [cytosol] + ADP [cytosol] + Phosphate [cytosol] + L-Proline [cytosol]
   Genes: Shewanella_sp._A9_bc55__testmultiplegenomes.RAST.CDS.2811 or Shewanella_sp._A9_bc55__testmultiplegenomes.RAST.CDS.2810 or (Shewanella_sp._A9_bc55__testmultiplegenomes.RAST.CDS.582 or Shewanella_sp._A9_bc55__testmultiplegenomes.RAST.CDS.2809)

106. Na plus Proline L symporter (R_rxn05221)
   Sodium [extracellular space] + L-Proline [extracellular space] <-> L-Proline [cytosol] + Sodium [cytosol]
   Genes: Shewanella_sp._A9_bc55__testmultiplegenomes.RAST.CDS.1127

107. TRANS RXNBWI 115637cemaizeexpPRO (R_rxn05638)
   H+ [cytosol] + L-Proline [cytosol] -> H+ [extracellular space] + L-Proline [extracellular space]
   Genes: unknown gene

108. TRANS RXNBWI 115637cemaizeexpGLT (R_rxn05297)
   H+ [cytosol] + L-Glutamate [cytosol] -> L-Glutamate [extracellular space] + H+ [extracellular space]
   Genes: Shewanella_sp._A9_bc55__testmultiplegenomes.RAST.CDS.10

109. Na plus glutamate symport (R_rxn05298)
   L-Glutamate [extracellular space] + Sodium [extracellular space] <-> L-Glutamate [cytosol] + Sodium [cytosol]
   Genes: Shewanella_sp._A9_bc55__testmultiplegenomes.RAST.CDS.1571 or Shewanella_sp._A9_bc55__testmultiplegenomes.RAST.CDS.2462 or Shewanella_sp._A9_bc55__testmultiplegenomes.RAST.CDS.3150 or Shewanella_sp._A9_bc55__testmultiplegenomes.RAST.CDS.2461 or Shewanella_sp._A9_bc55__testmultiplegenomes.RAST.CDS.3752 or Shewanella_sp._A9_bc55__testmultiplegenomes.RAST.CDS.4380 or Shewanella_sp._A9_bc55__testmultiplegenomes.RAST.CDS.1570

110. TRANS RXN 261cp (R_rxn08628)
   L-Glutamate [extracellular space] + 4-Aminobutanoate [cytosol] <-> 4-Aminobutanoate [extracellular space] + L-Glutamate [cytosol]
   Genes: Shewanella_sp._A9_bc55__testmultiplegenomes.RAST.CDS.1829

111. Copper transporting ATPase (R_rxn05528), EC 3.6.3.-, 3.6.3.4, 3.A.3.-.-
   ATP [cytosol] + H2O [cytosol] + Copper [cytosol] -> H+ [cytosol] + ADP [cytosol] + Phosphate [cytosol] + Copper [extracellular space]
   Genes: Shewanella_sp._A9_bc55__testmultiplegenomes.RAST.CDS.4526 or Shewanella_sp._A9_bc55__testmultiplegenomes.RAST.CDS.568 or Shewanella_sp._A9_bc55__testmultiplegenomes.RAST.CDS.1350

112. Copper transport via ABC system (R_rxn10481)
   ATP [cytosol] + H2O [cytosol] + Copper [extracellular space] -> H+ [cytosol] + ADP [cytosol] + Phosphate [cytosol] + Copper [cytosol]
   Genes: Shewanella_sp._A9_bc55__testmultiplegenomes.RAST.CDS.1350 or Shewanella_sp._A9_bc55__testmultiplegenomes.RAST.CDS.568 or Shewanella_sp._A9_bc55__testmultiplegenomes.RAST.CDS.4526

113. TRANS RXN 141ce (R_rxn05616), EC 1.A.35.-.-
   Magnesium [cytosol] <-> Magnesium [extracellular space]
   Genes: Shewanella_sp._A9_bc55__testmultiplegenomes.RAST.CDS.243

114. Mg2 plus importing ATPase (R_rxn08924), EC 3.6.3.2, 7.2.2.m
   ATP [cytosol] + H2O [cytosol] + Magnesium [extracellular space] -> H+ [cytosol] + ADP [cytosol] + Phosphate [cytosol] + Magnesium [cytosol]
   Genes: unknown gene